SRR9219851.asm1 (Gibbons-Lab/2021_microbiome_course_data): Cofactor and Prosthetic Group Metabolism
Organism: an organism or community that the file does not name
22 reactions and 28 genes.
The model file names no subsystems; reactions are grouped by the subsystem or pathway that their identifiers have in BiGG, VMH, KEGG or MetaCyc, so a group may be only a fragment of its pathway.

1. Alkaline phosphatase (Dihydroneopterin)
   2-Amino-4-hydroxy-6-(erythro-1,2,3-trihydroxypropyl)dihydropteridine triphosphate + 3 H2O => Dihydroneopterin + 2 H+ + 3 Phosphate  (cytosol)
   Genes: k141_99_29

2. GTP cyclohydrolase II
   GTP + 3 H2O => 2 5 Diamino 6 hydroxy 4 5 phosphoribosylamino pyrimidine + Formate + 2 H+ + Diphosphate  (cytosol)
   Genes: k141_41_32

3. ATP:GTP 3'-diphosphotransferase, EC 2.7.6.5
   ATP + GTP => AMP + Guanosine 3'-diphosphate 5'-triphosphate + H+  (cytosol)
   Genes: k141_218_15

4. Hydroxymethylpyrimidine kinase (ATP)
   4-Amino-5-hydroxymethyl-2-methylpyrimidine + ATP => 4-Amino-2-methyl-5-phosphomethylpyrimidine + ADP + H+  (cytosol)
   Genes: k141_219_6

5. 6-hydroxymethyl-dihydropterin pyrophosphokinase
   6-hydroxymethyl dihydropterin + ATP => 6-hydroxymethyl-dihydropterin pyrophosphate + AMP + H+  (cytosol)
   Genes: k141_246_9

6. Lipoate-ATP adenylate transferase
   ATP + H+ + Lipoate => Lipoyl-AMP + Diphosphate  (cytosol)
   Genes: k141_106_26

7. Nicotinamide ribonucleotide phosphohydrolase
   H2O + NMN => Phosphate + N Ribosylnicotinamide  (cytosol)
   Genes: k141_25_29

8. Purine-nucleoside phosphorylase
   Phosphate + N Ribosylnicotinamide <=> Nicotinamide + Alpha-D-Ribose 1-phosphate + H+  (cytosol)
   Genes: k141_106_28

9. Nucleotide phosphatase
   Nicotinate D-ribonucleoside + Phosphate <=> Nicotinate + Alpha-D-Ribose 1-phosphate + H+  (cytosol)
   Genes: k141_106_28

10. Pantothenate synthase
   Beta-Alanine + ATP + (R)-Pantoate => AMP + (R)-Pantothenate + Diphosphate + H+  (cytosol)
   Genes: k141_317_3

11. Phosphopantothenate-cysteine ligase
   D-4'-Phosphopantothenate + CTP + L-Cysteine => N-((R)-4-Phosphopantothenoyl)-L-cysteine + CMP + Diphosphate + H+  (cytosol)
   Genes: k141_218_27

12. Pyridoxal kinase
   ATP + Pyridoxal => ADP + Pyridoxal 5'-phosphate + H+  (cytosol)
   Genes: k141_219_6

13. Riboflavin synthase
   4-(1-D-Ribitylamino)-5-aminouracil + 3,4-dihydroxy-2-butanone 4-phosphate => 6,7-Dimethyl-8-(1-D-ribityl)lumazine + 2 H2O + Phosphate  (cytosol)
   Genes: k141_322_22

14. Staphyloferrin A Mediated Iron Acquisition
   Fe2+ + Staphyloferrin A <=> Iron bound extracellular staphyloferrin A  (extracellular space)
   Genes: k141_190_39 and k141_190_41 and k141_41_50

15. Staphyloferrin B Mediated Iron Acquisition
   Fe2+ + Staphyloferrin B <=> Iron bound extracellular staphyloferrin B  (extracellular space)
   Genes: k141_190_39 and k141_190_41 and k141_41_50

16. Superoxide dismutase
   2 Superoxide anion + 2 H+ => Hydrogen peroxide + O2  (cytosol)
   Genes: k141_25_65

17. Hydrogen peroxide reductase (thioredoxin), EC 1.11.1.15, 1.11.1.16
   Hydrogen peroxide + Reduced thioredoxin => 2 H2O + Oxidized thioredoxin  (cytosol)
   Genes: k141_109_16 or k141_190_22 or k141_55_19 or (k141_109_16 and k141_190_22) or (k141_109_16 and k141_337_23) or (k141_10_3 and k141_337_23) or (k141_190_22 and k141_55_19) or (k141_337_23 and k141_345_16) or (k141_109_16 and k141_190_21 and k141_190_22) or (k141_10_3 and k141_190_21 and k141_190_22)

18. Thiazole phosphate synthesis
   ATP + L-Cysteine + 1-deoxy-D-xylulose 5-phosphate + L-Tyrosine => 4-Hydroxy-benzyl alcohol + 4-Methyl-5-(2-phosphoethyl)-thiazole + L-Alanine + AMP + CO2 + H2O + Diphosphate + H+  (cytosol)
   Genes: k141_307_9

19. Uroporphyrinogen methyltransferase
   2 S-Adenosyl-L-methionine + Uroporphyrinogen III => 2 S-Adenosyl-L-homocysteine + Dihydrosirohydrochlorin + H+  (cytosol)
   Genes: k141_310_93

20. Glycine-cleavage complex
   GcvH N6-(lipoyl)lysine + Glycine + H+ => CO2 + S-Aminomethyldihydrolipoylprotein (gcvH)  (cytosol)
   Genes: k141_132_22 and k141_132_23

21. Glycine cleavage complex
   S-Aminomethyldihydrolipoylprotein (gcvH) + 5,6,7,8-Tetrahydrofolate => Dihydrolipolprotein (gcvH) + 5,10-Methylenetetrahydrofolate + Ammonium  (cytosol)
   Genes: k141_132_21 and k141_132_22

22. Glycine-cleavage complex
   Dihydrolipolprotein (gcvH) + Nicotinamide adenine dinucleotide <=> GcvH N6-(lipoyl)lysine + H+ + Nicotinamide adenine dinucleotide - reduced  (cytosol)
   Genes: k141_132_22 and k141_317_21